One subsystem of ecModel (SysBioChalmers/EnzymeConstrained_humanModels), a genome-scale metabolic model of Homo sapiens: 1401 reactions and 70 genes (part 9 of 9).

1245. Malonyl Coenzyme A-Acp Transacylase, Mitochondrial (reversible) (No1)
   CoA [mitochondria] + malonyl-[ACP] [mitochondria] + 0.00023148 prot_Q8IVS2 [extracellular] -> malonyl-CoA [mitochondria] + [ACP] [mitochondria]
   Genes: MCAT

1246. Peroxisomal Acyl Coenzyme A Thioesterase (No1)
   H2O [peroxisome] + phytanoyl-CoA [peroxisome] + 8.4175e-07 prot_P49753 [extracellular] -> CoA [peroxisome] + H+ [peroxisome] + Phytanate [peroxisome]
   Genes: ACOT2

1247. Fatty Acid Activation (C16Br), Peroxisomal (No1)
   ATP [peroxisome] + CoA [peroxisome] + Phytanate [peroxisome] + 0.0095785 prot_O14975 [extracellular] -> AMP [peroxisome] + phytanoyl-CoA [peroxisome] + PPi [peroxisome]
   Genes: SLC27A2

1248. Long-Chain-Fatty-Acid- Coenzyme A Ligase (arm)
   ATP + CoA + linoleate -> pmet_RE1514M  (mitochondria)
   Genes: ACSL4 or ACSL3 or ACSL1 or ACSL6 or ACSL5

1249. Long-Chain-Fatty-Acid- Coenzyme A Ligase (No1)
   0.0095785 prot_O60488 [extracellular] + pmet_RE1514M [mitochondria] -> AMP [mitochondria] + linoleoyl-CoA [mitochondria] + PPi [mitochondria]
   Genes: ACSL4

1250. Fatty Acid Beta Oxidation (C18:2->C16:2), Mitochondrial (No1)
   CoA [mitochondria] + FAD [mitochondria] + H2O [mitochondria] + linoleoyl-CoA [mitochondria] + NAD+ [mitochondria] + 6.825e-06 prot_P49748 [extracellular] + 6.825e-06 prot_P40939 [extracellular] + 6.825e-06 prot_P55084 [extracellular] -> acetyl-CoA [mitochondria] + FADH2 [mitochondria] + H+ [mitochondria] + NADH [mitochondria] + 7,10-Hexadecadienoyl Coenzyme A [mitochondria]
   Genes: ACADVL and HADHA and HADHB

1251. Fatty Acid Beta Oxidation (C16:2->C14:2), Mitochondrial (No1)
   CoA [mitochondria] + FAD [mitochondria] + H2O [mitochondria] + NAD+ [mitochondria] + 7,10-Hexadecadienoyl Coenzyme A [mitochondria] + 6.825e-06 prot_P49748 [extracellular] + 6.825e-06 prot_P40939 [extracellular] + 6.825e-06 prot_P55084 [extracellular] -> acetyl-CoA [mitochondria] + FADH2 [mitochondria] + H+ [mitochondria] + NADH [mitochondria] + 5,8-Tetradecadienoyl Coenzyme A [mitochondria]
   Genes: ACADVL and HADHA and HADHB

1252. Fatty Acid Beta Oxidation (C18:2->C18:2Oh), Mitochondrial (No1)
   FAD [mitochondria] + H2O [mitochondria] + linoleoyl-CoA [mitochondria] + 2.3837e-06 prot_P49748 [extracellular] + 2.3837e-06 prot_P40939 [extracellular] -> FADH2 [mitochondria] + 3-Hydroxyoctadecadienoyl Coenzyme A [mitochondria]
   Genes: ACADVL and HADHA

1253. Long-Chain-Fatty-Acid- Coenzyme A Ligase (reversible) (arm)
   AMP + linoleoyl-CoA + PPi -> pmet_RE1514M_REV  (mitochondria)
   Genes: ACSL4 or ACSL3 or ACSL1 or ACSL6 or ACSL5

1254. Long-Chain-Fatty-Acid- Coenzyme A Ligase (reversible) (No1)
   0.00023148 prot_O60488 [extracellular] + pmet_RE1514M_REV [mitochondria] -> ATP [mitochondria] + CoA [mitochondria] + linoleate [mitochondria]
   Genes: ACSL4

1255. Long-Chain-Fatty-Acid- Coenzyme A Ligase (reversible) (No2)
   0.00023148 prot_O95573 [extracellular] + pmet_RE1514M_REV [mitochondria] -> ATP [mitochondria] + CoA [mitochondria] + linoleate [mitochondria]
   Genes: ACSL3

1256. Long-Chain-Fatty-Acid- Coenzyme A Ligase (reversible) (No3)
   0.00023148 prot_P33121 [extracellular] + pmet_RE1514M_REV [mitochondria] -> ATP [mitochondria] + CoA [mitochondria] + linoleate [mitochondria]
   Genes: ACSL1

1257. Long-Chain-Fatty-Acid- Coenzyme A Ligase (reversible) (No4)
   0.00023148 prot_Q9UKU0 [extracellular] + pmet_RE1514M_REV [mitochondria] -> ATP [mitochondria] + CoA [mitochondria] + linoleate [mitochondria]
   Genes: ACSL6

1258. Long-Chain-Fatty-Acid- Coenzyme A Ligase (reversible) (No5)
   0.00023148 prot_Q9ULC5 [extracellular] + pmet_RE1514M_REV [mitochondria] -> ATP [mitochondria] + CoA [mitochondria] + linoleate [mitochondria]
   Genes: ACSL5

1259. Long-Chain-Fatty-Acid- Coenzyme A Ligase (No2)
   0.0095785 prot_O95573 [extracellular] + pmet_RE1514M [mitochondria] -> AMP [mitochondria] + linoleoyl-CoA [mitochondria] + PPi [mitochondria]
   Genes: ACSL3

1260. Long-Chain-Fatty-Acid- Coenzyme A Ligase (No3)
   0.0095785 prot_P33121 [extracellular] + pmet_RE1514M [mitochondria] -> AMP [mitochondria] + linoleoyl-CoA [mitochondria] + PPi [mitochondria]
   Genes: ACSL1

1261. Long-Chain-Fatty-Acid- Coenzyme A Ligase (No4)
   0.0095785 prot_Q9UKU0 [extracellular] + pmet_RE1514M [mitochondria] -> AMP [mitochondria] + linoleoyl-CoA [mitochondria] + PPi [mitochondria]
   Genes: ACSL6

1262. Long-Chain-Fatty-Acid- Coenzyme A Ligase (No5)
   0.0095785 prot_Q9ULC5 [extracellular] + pmet_RE1514M [mitochondria] -> AMP [mitochondria] + linoleoyl-CoA [mitochondria] + PPi [mitochondria]
   Genes: ACSL5

1263. Long-Chain-Fatty-Acid- Coenzyme A Ligase (arm)
   ATP + CoA + linoleate -> pmet_RE1514X  (peroxisome)
   Genes: ACSL4 or ACSL3 or SLC27A2 or ACSL1 or ACSL6 or ACSL5

1264. Long-Chain-Fatty-Acid- Coenzyme A Ligase (No1)
   0.0095785 prot_O60488 [extracellular] + pmet_RE1514X [peroxisome] -> AMP [peroxisome] + linoleoyl-CoA [peroxisome] + PPi [peroxisome]
   Genes: ACSL4

1265. RE1516X (arm)
   FAD + linoleoyl-CoA -> pmet_RE1516X  (peroxisome)
   Genes: ACOX3 or ACOX1

1266. RE1516X (No1)
   12.8601 prot_O15254 [extracellular] + pmet_RE1516X [peroxisome] -> FADH2 [peroxisome] + trans,cis,cis-2,9,12-octadecatrienoyl-CoA [peroxisome]
   Genes: ACOX3

1267. RE1516X (reversible) (arm)
   FADH2 + trans,cis,cis-2,9,12-octadecatrienoyl-CoA -> pmet_RE1516X_REV  (peroxisome)
   Genes: ACOX3 or ACOX1

1268. RE1516X (reversible) (No1)
   12.8601 prot_O15254 [extracellular] + pmet_RE1516X_REV [peroxisome] -> FAD [peroxisome] + linoleoyl-CoA [peroxisome]
   Genes: ACOX3

1269. Long-Chain-Fatty-Acid- Coenzyme A Ligase (reversible) (arm)
   AMP + linoleoyl-CoA + PPi -> pmet_RE1514X_REV  (peroxisome)
   Genes: ACSL4 or ACSL3 or SLC27A2 or ACSL1 or ACSL6 or ACSL5

1270. Long-Chain-Fatty-Acid- Coenzyme A Ligase (reversible) (No1)
   0.00023148 prot_O60488 [extracellular] + pmet_RE1514X_REV [peroxisome] -> ATP [peroxisome] + CoA [peroxisome] + linoleate [peroxisome]
   Genes: ACSL4

1271. Long-Chain-Fatty-Acid- Coenzyme A Ligase (reversible) (No2)
   0.00023148 prot_O95573 [extracellular] + pmet_RE1514X_REV [peroxisome] -> ATP [peroxisome] + CoA [peroxisome] + linoleate [peroxisome]
   Genes: ACSL3

1272. Long-Chain-Fatty-Acid- Coenzyme A Ligase (reversible) (No3)
   0.00023148 prot_O14975 [extracellular] + pmet_RE1514X_REV [peroxisome] -> ATP [peroxisome] + CoA [peroxisome] + linoleate [peroxisome]
   Genes: SLC27A2

1273. Long-Chain-Fatty-Acid- Coenzyme A Ligase (reversible) (No4)
   0.00023148 prot_P33121 [extracellular] + pmet_RE1514X_REV [peroxisome] -> ATP [peroxisome] + CoA [peroxisome] + linoleate [peroxisome]
   Genes: ACSL1

1274. Long-Chain-Fatty-Acid- Coenzyme A Ligase (reversible) (No5)
   0.00023148 prot_Q9UKU0 [extracellular] + pmet_RE1514X_REV [peroxisome] -> ATP [peroxisome] + CoA [peroxisome] + linoleate [peroxisome]
   Genes: ACSL6

1275. Long-Chain-Fatty-Acid- Coenzyme A Ligase (reversible) (No6)
   0.00023148 prot_Q9ULC5 [extracellular] + pmet_RE1514X_REV [peroxisome] -> ATP [peroxisome] + CoA [peroxisome] + linoleate [peroxisome]
   Genes: ACSL5

1276. RE1516X (reversible) (No2)
   12.8601 prot_Q15067 [extracellular] + pmet_RE1516X_REV [peroxisome] -> FAD [peroxisome] + linoleoyl-CoA [peroxisome]
   Genes: ACOX1

1277. RE1516X (No2)
   12.8601 prot_Q15067 [extracellular] + pmet_RE1516X [peroxisome] -> FADH2 [peroxisome] + trans,cis,cis-2,9,12-octadecatrienoyl-CoA [peroxisome]
   Genes: ACOX1

1278. Long-Chain-Fatty-Acid- Coenzyme A Ligase (No2)
   0.0095785 prot_O95573 [extracellular] + pmet_RE1514X [peroxisome] -> AMP [peroxisome] + linoleoyl-CoA [peroxisome] + PPi [peroxisome]
   Genes: ACSL3

1279. Long-Chain-Fatty-Acid- Coenzyme A Ligase (No3)
   0.0095785 prot_O14975 [extracellular] + pmet_RE1514X [peroxisome] -> AMP [peroxisome] + linoleoyl-CoA [peroxisome] + PPi [peroxisome]
   Genes: SLC27A2

1280. Long-Chain-Fatty-Acid- Coenzyme A Ligase (No4)
   0.0095785 prot_P33121 [extracellular] + pmet_RE1514X [peroxisome] -> AMP [peroxisome] + linoleoyl-CoA [peroxisome] + PPi [peroxisome]
   Genes: ACSL1

1281. Long-Chain-Fatty-Acid- Coenzyme A Ligase (No5)
   0.0095785 prot_Q9UKU0 [extracellular] + pmet_RE1514X [peroxisome] -> AMP [peroxisome] + linoleoyl-CoA [peroxisome] + PPi [peroxisome]
   Genes: ACSL6

1282. Long-Chain-Fatty-Acid- Coenzyme A Ligase (No6)
   0.0095785 prot_Q9ULC5 [extracellular] + pmet_RE1514X [peroxisome] -> AMP [peroxisome] + linoleoyl-CoA [peroxisome] + PPi [peroxisome]
   Genes: ACSL5

1283. RE1517X (arm)
   cis,cis-palmito-7,10-dienoyl-CoA + FAD -> pmet_RE1517X  (peroxisome)
   Genes: ACOX3 or ACOX1

1284. RE1517X (No1)
   12.8601 prot_O15254 [extracellular] + pmet_RE1517X [peroxisome] -> FADH2 [peroxisome] + trans,cis,cis-2,7,10-hexadecatrienoyl-CoA [peroxisome]
   Genes: ACOX3

1285. RE1517X (reversible) (arm)
   FADH2 + trans,cis,cis-2,7,10-hexadecatrienoyl-CoA -> pmet_RE1517X_REV  (peroxisome)
   Genes: ACOX3 or ACOX1

1286. RE1517X (reversible) (No1)
   12.8601 prot_O15254 [extracellular] + pmet_RE1517X_REV [peroxisome] -> cis,cis-palmito-7,10-dienoyl-CoA [peroxisome] + FAD [peroxisome]
   Genes: ACOX3

1287. RE1517X (reversible) (No2)
   12.8601 prot_Q15067 [extracellular] + pmet_RE1517X_REV [peroxisome] -> cis,cis-palmito-7,10-dienoyl-CoA [peroxisome] + FAD [peroxisome]
   Genes: ACOX1

1288. RE1517X (No2)
   12.8601 prot_Q15067 [extracellular] + pmet_RE1517X [peroxisome] -> FADH2 [peroxisome] + trans,cis,cis-2,7,10-hexadecatrienoyl-CoA [peroxisome]
   Genes: ACOX1

1289. RE1518X (arm)
   cis,cis-myristo-5,8-dienoyl-CoA + FAD -> pmet_RE1518X  (peroxisome)
   Genes: ACOX3 or ACOX1

1290. RE1518X (No1)
   12.8601 prot_O15254 [extracellular] + pmet_RE1518X [peroxisome] -> FADH2 [peroxisome] + trans-2-cis,cis-5,8-tetradecatrienoyl-CoA [peroxisome]
   Genes: ACOX3

1291. RE1518X (reversible) (arm)
   FADH2 + trans-2-cis,cis-5,8-tetradecatrienoyl-CoA -> pmet_RE1518X_REV  (peroxisome)
   Genes: ACOX3 or ACOX1

1292. RE1518X (reversible) (No1)
   12.8601 prot_O15254 [extracellular] + pmet_RE1518X_REV [peroxisome] -> cis,cis-myristo-5,8-dienoyl-CoA [peroxisome] + FAD [peroxisome]
   Genes: ACOX3

1293. RE1518X (reversible) (No2)
   12.8601 prot_Q15067 [extracellular] + pmet_RE1518X_REV [peroxisome] -> cis,cis-myristo-5,8-dienoyl-CoA [peroxisome] + FAD [peroxisome]
   Genes: ACOX1

1294. RE1518X (No2)
   12.8601 prot_Q15067 [extracellular] + pmet_RE1518X [peroxisome] -> FADH2 [peroxisome] + trans-2-cis,cis-5,8-tetradecatrienoyl-CoA [peroxisome]
   Genes: ACOX1

1295. 3-Hydroxyacyl Coenzyme A Dehydrogenase (arm)
   NAD+ + 3(S)-3-Hydroxydodecen-(5Z)-Oyl Coenzyme A -> pmet_RE2910M  (mitochondria)
   Genes: HSD17B10 or HADHA or EHHADH or HSD17B4 or HADHB or HADH

1296. 3-Hydroxyacyl Coenzyme A Dehydrogenase (No1)
   1.5288e-07 prot_Q99714 [extracellular] + pmet_RE2910M [mitochondria] -> H+ [mitochondria] + NADH [mitochondria] + 3-Oxolaur-Cis-5-Enoyl Coenzyme A [mitochondria]
   Genes: HSD17B10

1297. 3-Hydroxyacyl Coenzyme A Dehydrogenase (reversible) (arm)
   H+ + NADH + 3-Oxolaur-Cis-5-Enoyl Coenzyme A -> pmet_RE2910M_REV  (mitochondria)
   Genes: HSD17B10 or HADHA or EHHADH or HSD17B4 or HADHB or HADH

1298. 3-Hydroxyacyl Coenzyme A Dehydrogenase (reversible) (No1)
   5.4466e-07 prot_Q99714 [extracellular] + pmet_RE2910M_REV [mitochondria] -> NAD+ [mitochondria] + 3(S)-3-Hydroxydodecen-(5Z)-Oyl Coenzyme A [mitochondria]
   Genes: HSD17B10

1299. Enoyl Coenzyme A Hydratase (reversible) (arm)
   3(S)-3-Hydroxydodecen-(5Z)-Oyl Coenzyme A -> pmet_RE2921M_REV  (mitochondria)
   Genes: HADHA or EHHADH or ECHS1 or HADHB

1300. Enoyl Coenzyme A Hydratase (reversible) (No1)
   2.3837e-06 prot_P40939 [extracellular] + pmet_RE2921M_REV [mitochondria] -> H2O [mitochondria] + Trans,Cis-Dodeca-2,5-Dienoyl Coenzyme A [mitochondria]
   Genes: HADHA

1301. RE2915M (arm)
   FADH2 + Trans,Cis-Dodeca-2,5-Dienoyl Coenzyme A -> pmet_RE2915M  (mitochondria)
   Genes: ACADL or ACADM or ACOX1 or ACADSB

1302. RE2915M (No1)
   0.00012346 prot_P28330 [extracellular] + pmet_RE2915M [mitochondria] -> (5Z)-dodecenoyl-CoA [mitochondria] + FAD [mitochondria]
   Genes: ACADL

1303. RE2915M (reversible) (arm)
   (5Z)-dodecenoyl-CoA + FAD -> pmet_RE2915M_REV  (mitochondria)
   Genes: ACADL or ACADM or ACOX1 or ACADSB

1304. RE2915M (reversible) (No1)
   0.00012346 prot_P28330 [extracellular] + pmet_RE2915M_REV [mitochondria] -> FADH2 [mitochondria] + Trans,Cis-Dodeca-2,5-Dienoyl Coenzyme A [mitochondria]
   Genes: ACADL

1305. Enoyl Coenzyme A Hydratase (arm)
   H2O + Trans,Cis-Dodeca-2,5-Dienoyl Coenzyme A -> pmet_RE2921M  (mitochondria)
   Genes: HADHA or EHHADH or ECHS1 or HADHB

1306. Enoyl Coenzyme A Hydratase (No1)
   2.3837e-06 prot_P40939 [extracellular] + pmet_RE2921M [mitochondria] -> 3(S)-3-Hydroxydodecen-(5Z)-Oyl Coenzyme A [mitochondria]
   Genes: HADHA

1307. Enoyl Coenzyme A Hydratase (No2)
   1.5288e-07 prot_Q08426 [extracellular] + pmet_RE2921M [mitochondria] -> 3(S)-3-Hydroxydodecen-(5Z)-Oyl Coenzyme A [mitochondria]
   Genes: EHHADH

1308. Enoyl Coenzyme A Hydratase (No3)
   4.9017e-08 prot_P30084 [extracellular] + pmet_RE2921M [mitochondria] -> 3(S)-3-Hydroxydodecen-(5Z)-Oyl Coenzyme A [mitochondria]
   Genes: ECHS1

1309. Enoyl Coenzyme A Hydratase (No4)
   1.8769e-05 prot_P55084 [extracellular] + pmet_RE2921M [mitochondria] -> 3(S)-3-Hydroxydodecen-(5Z)-Oyl Coenzyme A [mitochondria]
   Genes: HADHB

1310. RE2915M (reversible) (No2)
   1.4468e-05 prot_P11310 [extracellular] + pmet_RE2915M_REV [mitochondria] -> FADH2 [mitochondria] + Trans,Cis-Dodeca-2,5-Dienoyl Coenzyme A [mitochondria]
   Genes: ACADM

1311. RE2915M (reversible) (No3)
   12.8601 prot_Q15067 [extracellular] + pmet_RE2915M_REV [mitochondria] -> FADH2 [mitochondria] + Trans,Cis-Dodeca-2,5-Dienoyl Coenzyme A [mitochondria]
   Genes: ACOX1

1312. RE2915M (reversible) (No4)
   6.825e-06 prot_P45954 [extracellular] + pmet_RE2915M_REV [mitochondria] -> FADH2 [mitochondria] + Trans,Cis-Dodeca-2,5-Dienoyl Coenzyme A [mitochondria]
   Genes: ACADSB

1313. RE2915M (No2)
   1.4468e-05 prot_P11310 [extracellular] + pmet_RE2915M [mitochondria] -> (5Z)-dodecenoyl-CoA [mitochondria] + FAD [mitochondria]
   Genes: ACADM

1314. RE2915M (No3)
   12.8601 prot_Q15067 [extracellular] + pmet_RE2915M [mitochondria] -> (5Z)-dodecenoyl-CoA [mitochondria] + FAD [mitochondria]
   Genes: ACOX1

1315. RE2915M (No4)
   6.825e-06 prot_P45954 [extracellular] + pmet_RE2915M [mitochondria] -> (5Z)-dodecenoyl-CoA [mitochondria] + FAD [mitochondria]
   Genes: ACADSB

1316. Enoyl Coenzyme A Hydratase (reversible) (No2)
   1.5288e-07 prot_Q08426 [extracellular] + pmet_RE2921M_REV [mitochondria] -> H2O [mitochondria] + Trans,Cis-Dodeca-2,5-Dienoyl Coenzyme A [mitochondria]
   Genes: EHHADH

1317. Enoyl Coenzyme A Hydratase (reversible) (No3)
   4.9017e-08 prot_P30084 [extracellular] + pmet_RE2921M_REV [mitochondria] -> H2O [mitochondria] + Trans,Cis-Dodeca-2,5-Dienoyl Coenzyme A [mitochondria]
   Genes: ECHS1

1318. Enoyl Coenzyme A Hydratase (reversible) (No4)
   1.8769e-05 prot_P55084 [extracellular] + pmet_RE2921M_REV [mitochondria] -> H2O [mitochondria] + Trans,Cis-Dodeca-2,5-Dienoyl Coenzyme A [mitochondria]
   Genes: HADHB

1319. 3-Hydroxyacyl Coenzyme A Dehydrogenase (reversible) (No2)
   2.3837e-06 prot_P40939 [extracellular] + pmet_RE2910M_REV [mitochondria] -> NAD+ [mitochondria] + 3(S)-3-Hydroxydodecen-(5Z)-Oyl Coenzyme A [mitochondria]
   Genes: HADHA

1320. 3-Hydroxyacyl Coenzyme A Dehydrogenase (reversible) (No3)
   5.4466e-07 prot_Q08426 [extracellular] + pmet_RE2910M_REV [mitochondria] -> NAD+ [mitochondria] + 3(S)-3-Hydroxydodecen-(5Z)-Oyl Coenzyme A [mitochondria]
   Genes: EHHADH

1321. 3-Hydroxyacyl Coenzyme A Dehydrogenase (reversible) (No4)
   1.4172e-06 prot_P51659 [extracellular] + pmet_RE2910M_REV [mitochondria] -> NAD+ [mitochondria] + 3(S)-3-Hydroxydodecen-(5Z)-Oyl Coenzyme A [mitochondria]
   Genes: HSD17B4

1322. 3-Hydroxyacyl Coenzyme A Dehydrogenase (reversible) (No5)
   1.8769e-05 prot_P55084 [extracellular] + pmet_RE2910M_REV [mitochondria] -> NAD+ [mitochondria] + 3(S)-3-Hydroxydodecen-(5Z)-Oyl Coenzyme A [mitochondria]
   Genes: HADHB

1323. 3-Hydroxyacyl Coenzyme A Dehydrogenase (reversible) (No6)
   5.4466e-07 prot_Q16836 [extracellular] + pmet_RE2910M_REV [mitochondria] -> NAD+ [mitochondria] + 3(S)-3-Hydroxydodecen-(5Z)-Oyl Coenzyme A [mitochondria]
   Genes: HADH

1324. 3-Hydroxyacyl Coenzyme A Dehydrogenase (No2)
   2.3837e-06 prot_P40939 [extracellular] + pmet_RE2910M [mitochondria] -> H+ [mitochondria] + NADH [mitochondria] + 3-Oxolaur-Cis-5-Enoyl Coenzyme A [mitochondria]
   Genes: HADHA

1325. 3-Hydroxyacyl Coenzyme A Dehydrogenase (No3)
   1.5288e-07 prot_Q08426 [extracellular] + pmet_RE2910M [mitochondria] -> H+ [mitochondria] + NADH [mitochondria] + 3-Oxolaur-Cis-5-Enoyl Coenzyme A [mitochondria]
   Genes: EHHADH

1326. 3-Hydroxyacyl Coenzyme A Dehydrogenase (No4)
   1.4172e-06 prot_P51659 [extracellular] + pmet_RE2910M [mitochondria] -> H+ [mitochondria] + NADH [mitochondria] + 3-Oxolaur-Cis-5-Enoyl Coenzyme A [mitochondria]
   Genes: HSD17B4

1327. 3-Hydroxyacyl Coenzyme A Dehydrogenase (No5)
   1.8769e-05 prot_P55084 [extracellular] + pmet_RE2910M [mitochondria] -> H+ [mitochondria] + NADH [mitochondria] + 3-Oxolaur-Cis-5-Enoyl Coenzyme A [mitochondria]
   Genes: HADHB

1328. 3-Hydroxyacyl Coenzyme A Dehydrogenase (No6)
   1.5288e-07 prot_Q16836 [extracellular] + pmet_RE2910M [mitochondria] -> H+ [mitochondria] + NADH [mitochondria] + 3-Oxolaur-Cis-5-Enoyl Coenzyme A [mitochondria]
   Genes: HADH

1329. 3-Hydroxyacyl Coenzyme A Dehydrogenase (arm)
   NAD+ + 3(S)-3-Hydroxydodecen-(5Z)-Oyl Coenzyme A -> pmet_RE2910X  (peroxisome)
   Genes: EHHADH or HSD17B4

1330. 3-Hydroxyacyl Coenzyme A Dehydrogenase (No1)
   1.5288e-07 prot_Q08426 [extracellular] + pmet_RE2910X [peroxisome] -> H+ [peroxisome] + NADH [peroxisome] + 3-Oxolaur-Cis-5-Enoyl Coenzyme A [peroxisome]
   Genes: EHHADH

1331. 3-Hydroxyacyl Coenzyme A Dehydrogenase (reversible) (arm)
   H+ + NADH + 3-Oxolaur-Cis-5-Enoyl Coenzyme A -> pmet_RE2910X_REV  (peroxisome)
   Genes: EHHADH or HSD17B4

1332. 3-Hydroxyacyl Coenzyme A Dehydrogenase (reversible) (No1)
   5.4466e-07 prot_Q08426 [extracellular] + pmet_RE2910X_REV [peroxisome] -> NAD+ [peroxisome] + 3(S)-3-Hydroxydodecen-(5Z)-Oyl Coenzyme A [peroxisome]
   Genes: EHHADH

1333. Enoyl Coenzyme A Hydratase (reversible) (No1)
   3(S)-3-Hydroxydodecen-(5Z)-Oyl Coenzyme A [peroxisome] + 1.5288e-07 prot_Q08426 [extracellular] -> H2O [peroxisome] + Trans,Cis-Dodeca-2,5-Dienoyl Coenzyme A [peroxisome]
   Genes: EHHADH

1334. RE2915X (arm)
   FADH2 + Trans,Cis-Dodeca-2,5-Dienoyl Coenzyme A -> pmet_RE2915X  (peroxisome)
   Genes: ACOX3 or ACOX1

1335. RE2915X (No1)
   12.8601 prot_O15254 [extracellular] + pmet_RE2915X [peroxisome] -> (5Z)-dodecenoyl-CoA [peroxisome] + FAD [peroxisome]
   Genes: ACOX3

1336. RE2915X (reversible) (arm)
   (5Z)-dodecenoyl-CoA + FAD -> pmet_RE2915X_REV  (peroxisome)
   Genes: ACOX3 or ACOX1

1337. RE2915X (reversible) (No1)
   12.8601 prot_O15254 [extracellular] + pmet_RE2915X_REV [peroxisome] -> FADH2 [peroxisome] + Trans,Cis-Dodeca-2,5-Dienoyl Coenzyme A [peroxisome]
   Genes: ACOX3

1338. Enoyl Coenzyme A Hydratase (No1)
   H2O [peroxisome] + Trans,Cis-Dodeca-2,5-Dienoyl Coenzyme A [peroxisome] + 1.5288e-07 prot_Q08426 [extracellular] -> 3(S)-3-Hydroxydodecen-(5Z)-Oyl Coenzyme A [peroxisome]
   Genes: EHHADH

1339. RE2915X (reversible) (No2)
   12.8601 prot_Q15067 [extracellular] + pmet_RE2915X_REV [peroxisome] -> FADH2 [peroxisome] + Trans,Cis-Dodeca-2,5-Dienoyl Coenzyme A [peroxisome]
   Genes: ACOX1

1340. RE2915X (No2)
   12.8601 prot_Q15067 [extracellular] + pmet_RE2915X [peroxisome] -> (5Z)-dodecenoyl-CoA [peroxisome] + FAD [peroxisome]
   Genes: ACOX1

1341. 3-Hydroxyacyl Coenzyme A Dehydrogenase (reversible) (No2)
   1.4172e-06 prot_P51659 [extracellular] + pmet_RE2910X_REV [peroxisome] -> NAD+ [peroxisome] + 3(S)-3-Hydroxydodecen-(5Z)-Oyl Coenzyme A [peroxisome]
   Genes: HSD17B4

1342. 3-Hydroxyacyl Coenzyme A Dehydrogenase (No2)
   1.4172e-06 prot_P51659 [extracellular] + pmet_RE2910X [peroxisome] -> H+ [peroxisome] + NADH [peroxisome] + 3-Oxolaur-Cis-5-Enoyl Coenzyme A [peroxisome]
   Genes: HSD17B4

1343. RE2914X (arm)
   (7Z)-tetradecenoyl-CoA + FAD -> pmet_RE2914X  (peroxisome)
   Genes: ACOX3 or ACOX1

1344. RE2914X (No1)
   12.8601 prot_O15254 [extracellular] + pmet_RE2914X [peroxisome] -> FADH2 [peroxisome] + trans,cis-myristo-2,7-dienoyl-CoA [peroxisome]
   Genes: ACOX3

1345. RE2914X (reversible) (arm)
   FADH2 + trans,cis-myristo-2,7-dienoyl-CoA -> pmet_RE2914X_REV  (peroxisome)
   Genes: ACOX3 or ACOX1

1346. RE2914X (reversible) (No1)
   12.8601 prot_O15254 [extracellular] + pmet_RE2914X_REV [peroxisome] -> (7Z)-tetradecenoyl-CoA [peroxisome] + FAD [peroxisome]
   Genes: ACOX3

1347. RE2914X (reversible) (No2)
   12.8601 prot_Q15067 [extracellular] + pmet_RE2914X_REV [peroxisome] -> (7Z)-tetradecenoyl-CoA [peroxisome] + FAD [peroxisome]
   Genes: ACOX1

1348. RE2914X (No2)
   12.8601 prot_Q15067 [extracellular] + pmet_RE2914X [peroxisome] -> FADH2 [peroxisome] + trans,cis-myristo-2,7-dienoyl-CoA [peroxisome]
   Genes: ACOX1

1349. Phytanoyl Coenzyme A Dioxygenase (No1)
   AKG [peroxisome] + O2 [peroxisome] + 3(S)-Phytanoyl Coenzyme A [peroxisome] + 9.8666 prot_O14832 [extracellular] -> CO2 [peroxisome] + succinate [peroxisome] + 3(S)-2-Hydroxyphytanoyl Coenzyme A [peroxisome]
   Genes: PHYH

1350. Phytanate- Coenzyme A Ligase (No1)
   ATP [peroxisome] + CoA [peroxisome] + phytanic acid [peroxisome] + 0.0095785 prot_O14975 [extracellular] -> AMP [peroxisome] + PPi [peroxisome] + 3(S)-Phytanoyl Coenzyme A [peroxisome]
   Genes: SLC27A2

1351. Phytanate- Coenzyme A Ligase (reversible) (No1)
   AMP [peroxisome] + PPi [peroxisome] + 3(S)-Phytanoyl Coenzyme A [peroxisome] + 0.00023148 prot_O14975 [extracellular] -> ATP [peroxisome] + CoA [peroxisome] + phytanic acid [peroxisome]
   Genes: SLC27A2

1352. RE3104R (No1)
   H+ [endoplasmic reticulum] + NADPH [endoplasmic reticulum] + trans-2-cis,cis,cis-8,11,14-eicosatetraenoyl-CoA [endoplasmic reticulum] + 3.8052e-06 prot_Q9BW60 [extracellular] -> dihomo-gamma-linolenoyl-CoA [endoplasmic reticulum] + NADP+ [endoplasmic reticulum]
   Genes: ELOVL1

1353. RE3165R (arm)
   dihomo-gamma-linolenoyl-CoA + H+ + malonyl-CoA -> pmet_RE3165R  (endoplasmic reticulum)
   Genes: ELOVL5 or ELOVL1 or ELOVL6 or ELOVL2

1354. RE3165R (No1)
   0.00010288 prot_Q9NYP7 [extracellular] + pmet_RE3165R [endoplasmic reticulum] -> CO2 [endoplasmic reticulum] + CoA [endoplasmic reticulum] + 3-oxo-docosa-cis,cis,cis-10,13,16-trienoyl-CoA [endoplasmic reticulum]
   Genes: ELOVL5

1355. RE3166R (No1)
   H+ [endoplasmic reticulum] + NADPH [endoplasmic reticulum] + 3-oxo-docosa-cis,cis,cis-10,13,16-trienoyl-CoA [endoplasmic reticulum] + 3.8052e-06 prot_Q9BW60 [extracellular] -> NADP+ [endoplasmic reticulum] + 3(S)-hydroxy-10,13,16-all-cis-docosatrienoyl-CoA [endoplasmic reticulum]
   Genes: ELOVL1

1356. RE3167R (No1)
   3(S)-hydroxy-10,13,16-all-cis-docosatrienoyl-CoA [endoplasmic reticulum] + 1.4172e-07 prot_Q9BW60 [extracellular] -> H2O [endoplasmic reticulum] + trans,cis,cis,cis-2,10,13,16-docosatetraenoyl-CoA [endoplasmic reticulum]
   Genes: ELOVL1

1357. RE3168R (No1)
   H+ [endoplasmic reticulum] + NADPH [endoplasmic reticulum] + trans,cis,cis,cis-2,10,13,16-docosatetraenoyl-CoA [endoplasmic reticulum] + 3.8052e-06 prot_Q9BW60 [extracellular] -> 10,13,16-docosatrienoyl-CoA [endoplasmic reticulum] + NADP+ [endoplasmic reticulum]
   Genes: ELOVL1

1358. RE3168R (reversible) (No1)
   10,13,16-docosatrienoyl-CoA [endoplasmic reticulum] + NADP+ [endoplasmic reticulum] + 1.4172e-07 prot_Q9BW60 [extracellular] -> H+ [endoplasmic reticulum] + NADPH [endoplasmic reticulum] + trans,cis,cis,cis-2,10,13,16-docosatetraenoyl-CoA [endoplasmic reticulum]
   Genes: ELOVL1

1359. RE3167R (reversible) (No1)
   H2O [endoplasmic reticulum] + trans,cis,cis,cis-2,10,13,16-docosatetraenoyl-CoA [endoplasmic reticulum] + 1.4172e-07 prot_Q9BW60 [extracellular] -> 3(S)-hydroxy-10,13,16-all-cis-docosatrienoyl-CoA [endoplasmic reticulum]
   Genes: ELOVL1

1360. RE3166R (reversible) (No1)
   NADP+ [endoplasmic reticulum] + 3(S)-hydroxy-10,13,16-all-cis-docosatrienoyl-CoA [endoplasmic reticulum] + 1.4172e-07 prot_Q9BW60 [extracellular] -> H+ [endoplasmic reticulum] + NADPH [endoplasmic reticulum] + 3-oxo-docosa-cis,cis,cis-10,13,16-trienoyl-CoA [endoplasmic reticulum]
   Genes: ELOVL1

1361. RE3165R (No2)
   0.00010288 prot_Q9BW60 [extracellular] + pmet_RE3165R [endoplasmic reticulum] -> CO2 [endoplasmic reticulum] + CoA [endoplasmic reticulum] + 3-oxo-docosa-cis,cis,cis-10,13,16-trienoyl-CoA [endoplasmic reticulum]
   Genes: ELOVL1

1362. RE3165R (No3)
   0.00010288 prot_Q9H5J4 [extracellular] + pmet_RE3165R [endoplasmic reticulum] -> CO2 [endoplasmic reticulum] + CoA [endoplasmic reticulum] + 3-oxo-docosa-cis,cis,cis-10,13,16-trienoyl-CoA [endoplasmic reticulum]
   Genes: ELOVL6

1363. RE3165R (No4)
   0.00010288 prot_Q9NXB9 [extracellular] + pmet_RE3165R [endoplasmic reticulum] -> CO2 [endoplasmic reticulum] + CoA [endoplasmic reticulum] + 3-oxo-docosa-cis,cis,cis-10,13,16-trienoyl-CoA [endoplasmic reticulum]
   Genes: ELOVL2

1364. RE3104R (reversible) (No1)
   dihomo-gamma-linolenoyl-CoA [endoplasmic reticulum] + NADP+ [endoplasmic reticulum] + 1.4172e-07 prot_Q9BW60 [extracellular] -> H+ [endoplasmic reticulum] + NADPH [endoplasmic reticulum] + trans-2-cis,cis,cis-8,11,14-eicosatetraenoyl-CoA [endoplasmic reticulum]
   Genes: ELOVL1

1365. RE3147R (No1)
   (4Z,7Z,10Z,13Z,16Z,19Z)-docosahexaenoyl-CoA [endoplasmic reticulum] + 3 H+ [endoplasmic reticulum] + NADPH [endoplasmic reticulum] + 3.8052e-06 prot_Q9BW60 [extracellular] -> (7Z,10Z,13Z,16Z)-docosatetraenoyl-CoA [endoplasmic reticulum] + NADP+ [endoplasmic reticulum]
   Genes: ELOVL1

1366. RE3148R (arm)
   (7Z,10Z,13Z,16Z)-docosatetraenoyl-CoA + malonyl-CoA -> pmet_RE3148R  (endoplasmic reticulum)
   Genes: ELOVL5 or ELOVL1 or ELOVL6 or ELOVL2

1367. RE3148R (No1)
   0.00010288 prot_Q9NYP7 [extracellular] + pmet_RE3148R [endoplasmic reticulum] -> CO2 [endoplasmic reticulum] + CoA [endoplasmic reticulum] + H+ [endoplasmic reticulum] + 3-oxo-all-cis-6,9,12,15,18-tetracosapentaenoyl-CoA [endoplasmic reticulum]
   Genes: ELOVL5

1368. RE3148R (No2)
   0.00010288 prot_Q9BW60 [extracellular] + pmet_RE3148R [endoplasmic reticulum] -> CO2 [endoplasmic reticulum] + CoA [endoplasmic reticulum] + H+ [endoplasmic reticulum] + 3-oxo-all-cis-6,9,12,15,18-tetracosapentaenoyl-CoA [endoplasmic reticulum]
   Genes: ELOVL1

1369. RE3148R (No3)
   0.00010288 prot_Q9H5J4 [extracellular] + pmet_RE3148R [endoplasmic reticulum] -> CO2 [endoplasmic reticulum] + CoA [endoplasmic reticulum] + H+ [endoplasmic reticulum] + 3-oxo-all-cis-6,9,12,15,18-tetracosapentaenoyl-CoA [endoplasmic reticulum]
   Genes: ELOVL6

1370. RE3148R (No4)
   0.00010288 prot_Q9NXB9 [extracellular] + pmet_RE3148R [endoplasmic reticulum] -> CO2 [endoplasmic reticulum] + CoA [endoplasmic reticulum] + H+ [endoplasmic reticulum] + 3-oxo-all-cis-6,9,12,15,18-tetracosapentaenoyl-CoA [endoplasmic reticulum]
   Genes: ELOVL2

1371. RE3147R (reversible) (No1)
   (7Z,10Z,13Z,16Z)-docosatetraenoyl-CoA [endoplasmic reticulum] + NADP+ [endoplasmic reticulum] + 1.4172e-07 prot_Q9BW60 [extracellular] -> (4Z,7Z,10Z,13Z,16Z,19Z)-docosahexaenoyl-CoA [endoplasmic reticulum] + 3 H+ [endoplasmic reticulum] + NADPH [endoplasmic reticulum]
   Genes: ELOVL1

1372. Enoyl Coenzyme A Hydratase (arm)
   3alpha,7alpha,12alpha-trihydroxy-5beta-cholest-24-enoyl-CoA + H2O -> pmet_RE3248M  (mitochondria)
   Genes: HADHA or EHHADH or ECHS1 or HADHB

1373. Enoyl Coenzyme A Hydratase (No1)
   2.3837e-06 prot_P40939 [extracellular] + pmet_RE3248M [mitochondria] -> 24(R),25(R)-Varanoyl Coenzyme A [mitochondria]
   Genes: HADHA

1374. 3-Hydroxyacyl Coenzyme A Dehydrogenase (arm)
   NAD+ + 24(R),25(R)-Varanoyl Coenzyme A -> pmet_RE3250M  (mitochondria)
   Genes: HSD17B10 or EHHADH or HSD17B4 or HADH

1375. 3-Hydroxyacyl Coenzyme A Dehydrogenase (No1)
   1.5288e-07 prot_Q99714 [extracellular] + pmet_RE3250M [mitochondria] -> H+ [mitochondria] + NADH [mitochondria] + 24-Oxo-25(R)-Trihydroxycoprostanoyl Coenzyme A [mitochondria]
   Genes: HSD17B10

1376. 3-Hydroxyacyl Coenzyme A Dehydrogenase (reversible) (arm)
   H+ + NADH + 24-Oxo-25(R)-Trihydroxycoprostanoyl Coenzyme A -> pmet_RE3250M_REV  (mitochondria)
   Genes: HSD17B10 or EHHADH or HSD17B4 or HADH

1377. 3-Hydroxyacyl Coenzyme A Dehydrogenase (reversible) (No1)
   5.4466e-07 prot_Q99714 [extracellular] + pmet_RE3250M_REV [mitochondria] -> NAD+ [mitochondria] + 24(R),25(R)-Varanoyl Coenzyme A [mitochondria]
   Genes: HSD17B10

1378. Enoyl Coenzyme A Hydratase (reversible) (arm)
   24(R),25(R)-Varanoyl Coenzyme A -> pmet_RE3248M_REV  (mitochondria)
   Genes: HADHA or EHHADH or ECHS1 or HADHB

1379. Enoyl Coenzyme A Hydratase (reversible) (No1)
   2.3837e-06 prot_P40939 [extracellular] + pmet_RE3248M_REV [mitochondria] -> 3alpha,7alpha,12alpha-trihydroxy-5beta-cholest-24-enoyl-CoA [mitochondria] + H2O [mitochondria]
   Genes: HADHA

1380. Enoyl Coenzyme A Hydratase (reversible) (No2)
   1.5288e-07 prot_Q08426 [extracellular] + pmet_RE3248M_REV [mitochondria] -> 3alpha,7alpha,12alpha-trihydroxy-5beta-cholest-24-enoyl-CoA [mitochondria] + H2O [mitochondria]
   Genes: EHHADH

1381. Enoyl Coenzyme A Hydratase (reversible) (No3)
   4.9017e-08 prot_P30084 [extracellular] + pmet_RE3248M_REV [mitochondria] -> 3alpha,7alpha,12alpha-trihydroxy-5beta-cholest-24-enoyl-CoA [mitochondria] + H2O [mitochondria]
   Genes: ECHS1

1382. Enoyl Coenzyme A Hydratase (reversible) (No4)
   1.8769e-05 prot_P55084 [extracellular] + pmet_RE3248M_REV [mitochondria] -> 3alpha,7alpha,12alpha-trihydroxy-5beta-cholest-24-enoyl-CoA [mitochondria] + H2O [mitochondria]
   Genes: HADHB

1383. 3-Hydroxyacyl Coenzyme A Dehydrogenase (reversible) (No2)
   5.4466e-07 prot_Q08426 [extracellular] + pmet_RE3250M_REV [mitochondria] -> NAD+ [mitochondria] + 24(R),25(R)-Varanoyl Coenzyme A [mitochondria]
   Genes: EHHADH

1384. 3-Hydroxyacyl Coenzyme A Dehydrogenase (reversible) (No3)
   1.4172e-06 prot_P51659 [extracellular] + pmet_RE3250M_REV [mitochondria] -> NAD+ [mitochondria] + 24(R),25(R)-Varanoyl Coenzyme A [mitochondria]
   Genes: HSD17B4

1385. 3-Hydroxyacyl Coenzyme A Dehydrogenase (reversible) (No4)
   5.4466e-07 prot_Q16836 [extracellular] + pmet_RE3250M_REV [mitochondria] -> NAD+ [mitochondria] + 24(R),25(R)-Varanoyl Coenzyme A [mitochondria]
   Genes: HADH

1386. 3-Hydroxyacyl Coenzyme A Dehydrogenase (No2)
   1.5288e-07 prot_Q08426 [extracellular] + pmet_RE3250M [mitochondria] -> H+ [mitochondria] + NADH [mitochondria] + 24-Oxo-25(R)-Trihydroxycoprostanoyl Coenzyme A [mitochondria]
   Genes: EHHADH

1387. 3-Hydroxyacyl Coenzyme A Dehydrogenase (No3)
   1.4172e-06 prot_P51659 [extracellular] + pmet_RE3250M [mitochondria] -> H+ [mitochondria] + NADH [mitochondria] + 24-Oxo-25(R)-Trihydroxycoprostanoyl Coenzyme A [mitochondria]
   Genes: HSD17B4

1388. 3-Hydroxyacyl Coenzyme A Dehydrogenase (No4)
   1.5288e-07 prot_Q16836 [extracellular] + pmet_RE3250M [mitochondria] -> H+ [mitochondria] + NADH [mitochondria] + 24-Oxo-25(R)-Trihydroxycoprostanoyl Coenzyme A [mitochondria]
   Genes: HADH

1389. Enoyl Coenzyme A Hydratase (No2)
   1.5288e-07 prot_Q08426 [extracellular] + pmet_RE3248M [mitochondria] -> 24(R),25(R)-Varanoyl Coenzyme A [mitochondria]
   Genes: EHHADH

1390. Enoyl Coenzyme A Hydratase (No3)
   4.9017e-08 prot_P30084 [extracellular] + pmet_RE3248M [mitochondria] -> 24(R),25(R)-Varanoyl Coenzyme A [mitochondria]
   Genes: ECHS1

1391. Enoyl Coenzyme A Hydratase (No4)
   1.8769e-05 prot_P55084 [extracellular] + pmet_RE3248M [mitochondria] -> 24(R),25(R)-Varanoyl Coenzyme A [mitochondria]
   Genes: HADHB

1392. Enoyl Coenzyme A Hydratase (No1)
   3alpha,7alpha,12alpha-trihydroxy-5beta-cholest-24-enoyl-CoA [peroxisome] + H2O [peroxisome] + 1.5288e-07 prot_Q08426 [extracellular] -> 24(R),25(R)-Varanoyl Coenzyme A [peroxisome]
   Genes: EHHADH

1393. 3-Hydroxyacyl Coenzyme A Dehydrogenase (arm)
   NAD+ + 24(R),25(R)-Varanoyl Coenzyme A -> pmet_RE3250X  (peroxisome)
   Genes: EHHADH or HSD17B4

1394. 3-Hydroxyacyl Coenzyme A Dehydrogenase (No1)
   1.5288e-07 prot_Q08426 [extracellular] + pmet_RE3250X [peroxisome] -> H+ [peroxisome] + NADH [peroxisome] + 24-Oxo-25(R)-Trihydroxycoprostanoyl Coenzyme A [peroxisome]
   Genes: EHHADH

1395. 3-Hydroxyacyl Coenzyme A Dehydrogenase (reversible) (arm)
   H+ + NADH + 24-Oxo-25(R)-Trihydroxycoprostanoyl Coenzyme A -> pmet_RE3250X_REV  (peroxisome)
   Genes: EHHADH or HSD17B4

1396. 3-Hydroxyacyl Coenzyme A Dehydrogenase (reversible) (No1)
   5.4466e-07 prot_Q08426 [extracellular] + pmet_RE3250X_REV [peroxisome] -> NAD+ [peroxisome] + 24(R),25(R)-Varanoyl Coenzyme A [peroxisome]
   Genes: EHHADH

1397. Enoyl Coenzyme A Hydratase (reversible) (No1)
   24(R),25(R)-Varanoyl Coenzyme A [peroxisome] + 1.5288e-07 prot_Q08426 [extracellular] -> 3alpha,7alpha,12alpha-trihydroxy-5beta-cholest-24-enoyl-CoA [peroxisome] + H2O [peroxisome]
   Genes: EHHADH

1398. 3-Hydroxyacyl Coenzyme A Dehydrogenase (reversible) (No2)
   1.4172e-06 prot_P51659 [extracellular] + pmet_RE3250X_REV [peroxisome] -> NAD+ [peroxisome] + 24(R),25(R)-Varanoyl Coenzyme A [peroxisome]
   Genes: HSD17B4

1399. 3-Hydroxyacyl Coenzyme A Dehydrogenase (No2)
   1.4172e-06 prot_P51659 [extracellular] + pmet_RE3250X [peroxisome] -> H+ [peroxisome] + NADH [peroxisome] + 24-Oxo-25(R)-Trihydroxycoprostanoyl Coenzyme A [peroxisome]
   Genes: HSD17B4

1400. 3-Hydroxyacyl Coenzyme A Dehydrogenase (No1)
   H+ [cytosol] + NADPH [cytosol] + 2-trans-4-cis-decadienoyl-CoA [cytosol] + 1.5288e-07 prot_Q99714 [extracellular] -> NADP+ [cytosol] + trans-3-decenoyl-CoA [cytosol]
   Genes: HSD17B10

1401. 3-Hydroxyacyl Coenzyme A Dehydrogenase (reversible) (No1)
   NADP+ [cytosol] + trans-3-decenoyl-CoA [cytosol] + 0.00021368 prot_Q99714 [extracellular] -> H+ [cytosol] + NADPH [cytosol] + 2-trans-4-cis-decadienoyl-CoA [cytosol]
   Genes: HSD17B10

Subsystem: Fatty acid oxidation